De Novo Triacylglycerol Biosynthesis TG(i-22:0/i-18:0/20:0) (SMP0042284, PW043188)

Organism: Homo sapiens
Category: Metabolic

Summary
A triglyceride (TG, triacylglycerol, TAG, or triacylglyceride) is an ester derived from glycerol and three fatty acids. Triglycerides are the main constituents of body fat in humans and other animals, as well as vegetable fat. They are also present in the blood to enable the bidirectional transference of adipose fat and blood glucose from the liver, and are a major component of human skin oils. (Wikipedia) De novo biosynthesis of triglycerides is also known as the phosphatidic acid pathway, and it is mainly associated with the liver and adipose tissue. All membrane-localized enzymes are coloured dark green in the image. First, dihydroxyacetone phosphate (or glycerone phosphate) from glycolysis is used by the cytosolic enzyme glycerol-3-phosphate dehydrogenase [NAD(+)] to synthesize sn-glycerol 3-phosphate. Second, the mitochondrial outer membrane enzyme glycerol-3-phosphate acyltransferase esterifies an acyl-group to the sn-1 position of sn-glycerol 3-phosphate to form 1-acyl-sn-glycerol 3-phosphate (lysophosphatidic acid or LPA). The next three steps are localized to the endoplasmic reticulum membrane. The enzyme 1-acyl-sn-glycerol-3-phosphate acyltransferase converts LPA into phosphatidic acid (1,2-diacyl-sn-glycerol 3-phosphate) by esterifying an acyl-group to the sn-2 position of the glycerol backbone. Next, magnesium-dependent phosphatidate phosphatase catalyzes the conversion of phosphatidic acid into diacylglycerol. Last, the enzyme diacylglycerol O-acyltransferase synthesizes triacylglycerol from diacylglycerol and a fatty acyl-CoA.

Steps
1. NADH + Dihydroxyacetone phosphate + Hydrogen Ion => NAD + Glycerol 3-phosphate; catalysed by Glycerol-3-phosphate dehydrogenase [NAD(+)], cytoplasmic (GPD1)
2. Isodocosanoyl-CoA + Glycerol 3-phosphate => Coenzyme A + LPA(i-22:0/0:0); catalysed by Glycerol-3-phosphate acyltransferase 1, mitochondrial (GPAM)
3. LPA(i-22:0/0:0) + Isooctadecanoyl-CoA => Coenzyme A + PA(i-22:0/i-18:0); catalysed by 1-acyl-sn-glycerol-3-phosphate acyltransferase alpha (AGPAT1)
4. PA(i-22:0/i-18:0) + Water => DG(i-22:0/i-18:0/0:0) + Phosphate; catalysed by Phosphatidate phosphatase LPIN1 (LPIN1)
5. Eicosanoyl-CoA + DG(i-22:0/i-18:0/0:0) => Coenzyme A + TG(i-22:0/i-18:0/20:0); catalysed by Diacylglycerol O-acyltransferase 1 (DGAT1)

Linked pathways
Glycolysis via Dihydroxyacetone phosphate

Proteins
Glycerol-3-phosphate acyltransferase 1, mitochondrial (GPAM, Q9HCL2); Glycerol-3-phosphate dehydrogenase [NAD(+)], cytoplasmic (GPD1, P21695); 1-acyl-sn-glycerol-3-phosphate acyltransferase alpha (AGPAT1, Q99943); Diacylglycerol O-acyltransferase 1 (DGAT1, O75907); Phosphatidate phosphatase LPIN1 (LPIN1, Q14693)

Metabolites
Coenzyme A; DG(i-22:0/i-18:0/0:0); Dihydroxyacetone phosphate; Eicosanoyl-CoA; Glycerol 3-phosphate; Hydrogen Ion; Isodocosanoyl-CoA; Isooctadecanoyl-CoA; LPA(i-22:0/0:0); NAD; NADH; PA(i-22:0/i-18:0); Phosphate; TG(i-22:0/i-18:0/20:0); Water

References
PMID 18238778, PMID 21873652, PMID 16214399, PMID 8944226, PMID 24549054, PMID 7772607, PMID 14702039, PMID 17974005